Phosphatidylcholine Biosynthesis PC(18:2(9Z,12Z)/15:0) (SMP0130988, PW132656)

Organism: Mus musculus
Category: Metabolite Pathway / Metabolic
Propagated by homology from PW015320

Description
Phosphatidylcholines (PC) are a class of phospholipids that incorporate a phosphocholine headgroup into a diacylglycerol backbone. They are the most abundant phospholipid in eukaryotic cell membranes and has both structural and signalling roles. In eukaryotes, there exist two phosphatidylcholine biosynthesis pathways: the Kennedy pathway and the methylation pathway. The Kennedy pathway begins with the direct phosphorylation of free choline into phosphocholine followed by conversion into CDP-choline and subsequently phosphatidylcholine. It is the major synthesis route in animals. The methylation pathway involves the 3 successive methylations of phosphatidylethanolamine to form phosphatidylcholine. The first reaction of the Kennedy pathway involves the cytosol-localized enzyme choline/ethanolamine kinase catalyzing the conversion of choline into phosphocholine. Second, choline-phosphate cytidylyltransferase, localized to the endoplasmic reticulum membrane, catalyzes the conversion of phosphocholine to CDP-choline. Last, choline/ethanolaminephosphotransferase catalyzes phosphatidylcholine biosynthesis from CDP-choline. It requires either magnesium or manganese ions as cofactors. A parallel Kennedy pathway forms phosphatidylethanolamine from ethanolamine - the only difference being a different enzyme, ethanolamine-phosphate cytidylyltransferase, catalyzing the second step. Phosphatidylethanolamine is also synthesized from phosphatidylserine in the mitochondrial membrane by phosphatidylserine decarboxylase. Phosphatidylethanolamine funnels into the methylation pathway in which phosphatidylethanolamine N-methyltransferase (PEMT) then catalyzes three sequential N-methylation steps to convert phosphatidylethanolamine to phosphatidylcholine. PEMT uses S-adenosyl-L-methionine as a methyl donor.

Proteins
Ethanolamine-phosphate cytidylyltransferase (Pcyt2, Q922E4); Phosphatidylethanolamine N-methyltransferase (Pemt, Q61907); Phosphatidylethanolamine N-methyltransferase (Pemt, Q8R0I1); Choline-phosphate cytidylyltransferase; Choline/ethanolamine kinase; Choline/EthanolaminePhosphoTransferase

Genes in the diagram
Chka, Cept1

Metabolites
Adenosine diphosphate; Adenosine triphosphate; Carbon dioxide; CDP-Choline; CDP-ethanolamine; Choline; Cytidine monophosphate; Cytidine triphosphate; DG(18:2(9Z,12Z)/15:0/0:0); Ethanolamine; Hydrogen Ion; O-Phosphoethanolamine; PC(18:2(9Z,12Z)/15:0); PE(18:2(9Z,12Z)/15:0); PE-NMe(18:2(9Z,12Z)/15:0); PE-NMe2(18:2(9Z,12Z)/15:0); Phosphorylcholine; PS(18:2(9Z,12Z)/15:0); Pyrophosphate; S-Adenosylhomocysteine; S-Adenosylmethionine

Reactions among these elements
1. Ethanolamine + Adenosine triphosphate => O-Phosphoethanolamine + Adenosine diphosphate + Hydrogen Ion; catalysed by Choline/ethanolamine kinase (Chka)
2. Cytidine triphosphate + O-Phosphoethanolamine => Pyrophosphate + CDP-ethanolamine; catalysed by Ethanolamine-phosphate cytidylyltransferase (Pcyt2)
3. CDP-ethanolamine + DG(18:2(9Z,12Z)/15:0/0:0) => Cytidine monophosphate + PE(18:2(9Z,12Z)/15:0); catalysed by Choline/ethanolaminephosphotransferase
4. S-Adenosylmethionine + PE(18:2(9Z,12Z)/15:0) => S-Adenosylhomocysteine + PE-NMe(18:2(9Z,12Z)/15:0); catalysed by Phosphatidylethanolamine N-methyltransferase
5. PE-NMe(18:2(9Z,12Z)/15:0) + S-Adenosylmethionine => PE-NMe2(18:2(9Z,12Z)/15:0) + S-Adenosylhomocysteine; catalysed by Phosphatidylethanolamine N-methyltransferase
6. S-Adenosylmethionine + PE-NMe2(18:2(9Z,12Z)/15:0) => S-Adenosylhomocysteine + PC(18:2(9Z,12Z)/15:0); catalysed by Phosphatidylethanolamine N-methyltransferase
7. Choline + Adenosine triphosphate => Phosphorylcholine + Adenosine diphosphate; catalysed by Choline/ethanolamine kinase (Chka)
8. Phosphorylcholine + Cytidine triphosphate + Hydrogen Ion => CDP-Choline + Pyrophosphate; catalysed by Choline-phosphate cytidylyltransferase (Pcyt1a)
9. CDP-Choline + DG(18:2(9Z,12Z)/15:0/0:0) => Cytidine monophosphate + Hydrogen Ion + PC(18:2(9Z,12Z)/15:0); catalysed by Choline/ethanolaminephosphotransferase
10. PS(18:2(9Z,12Z)/15:0) => PE(18:2(9Z,12Z)/15:0) + Carbon dioxide; catalysed by Phosphatidylserine decarboxylase

References
PMID 8307580, PMID 7918629, PMID 9148929, PMID 15489334, PMID 21183079, PMID 9714798, PMID 10706593, PMID 19468303